Pathway: Carbon metabolism - Streptococcus pyogenes MGAS8232 (serotype M18)
KEGG pathway spm01200
Organism: Streptococcus pyogenes MGAS8232 (serotype M18) (Prokaryotes > Bacteria > Bacilli > Streptococcus)
Genes are placed on KEGG's reference pathway by orthology. The organism may not use every step.
Class: Pathway map

[Glycolysis (Embden-Meyerhof pathway), glucose => pyruvate (module M00001, complete in this genome)]
(1) alpha-D-Glucose => alpha-D-Glucose 6-phosphate. ATP + alpha-D-Glucose <=> ADP + alpha-D-Glucose 6-phosphate (R01786, EC 2.7.1.2). Catalysed by glucokinase: spyM18_1546.
(2) alpha-D-Glucose 6-phosphate <=> D-Fructose 6-phosphate (R13199, EC 5.3.1.9). Catalysed by glucose-6-phosphate isomerase: pgi (spyM18_0204).
(3) D-Fructose 6-phosphate => D-Fructose 1,6-bisphosphate. ATP + D-Fructose 6-phosphate <=> ADP + D-Fructose 1,6-bisphosphate (R00756, EC 2.7.1.11). Catalysed by 6-phosphofructokinase 1: pfk (spyM18_1231).
(4) D-Fructose 1,6-bisphosphate <=> Glycerone phosphate + D-Glyceraldehyde 3-phosphate (R01068, EC 4.1.2.13). Catalysed by fructose-bisphosphate aldolase, class II: spyM18_1954.
(5) Glycerone phosphate <=> D-Glyceraldehyde 3-phosphate. D-Glyceraldehyde 3-phosphate <=> Glycerone phosphate (R01015, EC 5.3.1.1). Catalysed by triosephosphate isomerase (TIM): tpiA (spyM18_0680).
(6) D-Glyceraldehyde 3-phosphate <=> 3-Phospho-D-glyceroyl phosphate. D-Glyceraldehyde 3-phosphate + Orthophosphate + NAD+ <=> 3-Phospho-D-glyceroyl phosphate + NADH + H+ (R01061, EC 1.2.1.12). Catalysed by glyceraldehyde 3-phosphate dehydrogenase (phosphorylating): gapA (spyM18_0261).
(7) 3-Phospho-D-glyceroyl phosphate <=> 3-Phospho-D-glycerate. ATP + 3-Phospho-D-glycerate <=> ADP + 3-Phospho-D-glyceroyl phosphate (R01512, EC 2.7.2.3). Catalysed by phosphoglycerate kinase: pgk (spyM18_1946).
(8) 3-Phospho-D-glycerate <=> 2-Phospho-D-glycerate. 2-Phospho-D-glycerate <=> 3-Phospho-D-glycerate (R01518, EC 5.4.2.11). Catalysed by 2,3-bisphosphoglycerate-dependent phosphoglycerate mutase: spyM18_1439.
(9) 2-Phospho-D-glycerate <=> Phosphoenolpyruvate. 2-Phospho-D-glycerate <=> Phosphoenolpyruvate + H2O (R00658, EC 4.2.1.11). Catalysed by enolase 1/2/3: eno (spyM18_0798).
(10) Phosphoenolpyruvate => Pyruvate. ATP + Pyruvate <=> ADP + Phosphoenolpyruvate (R00200, EC 2.7.1.40). Catalysed by pyruvate kinase: pyk (spyM18_1230).

[Pentose phosphate pathway, non-oxidative phase, fructose-6P => ribose-5P (module M00007, complete in this genome)]
(1) D-Fructose 6-phosphate + D-Glyceraldehyde 3-phosphate <=> D-Erythrose 4-phosphate + D-Xylulose 5-phosphate (R01067, EC 2.2.1.1). Catalysed by transketolase: spyM18_1687.
(2) D-Erythrose 4-phosphate + D-Fructose 6-phosphate <=> Sedoheptulose 7-phosphate + D-Glyceraldehyde 3-phosphate. Sedoheptulose 7-phosphate + D-Glyceraldehyde 3-phosphate <=> D-Erythrose 4-phosphate + D-Fructose 6-phosphate (R08575, EC 2.2.1.2). Catalysed by transaldolase: spyM18_1689, spyM18_2015.
(3) Sedoheptulose 7-phosphate + D-Glyceraldehyde 3-phosphate <=> D-Ribose 5-phosphate + D-Xylulose 5-phosphate (R01641, EC 2.2.1.1). Catalysed by transketolase: spyM18_1687.
(4) D-Xylulose 5-phosphate <=> D-Ribulose 5-phosphate. D-Ribulose 5-phosphate <=> D-Xylulose 5-phosphate (R01529, EC 5.1.3.1). Catalysed by ribulose-phosphate 3-epimerase: spyM18_0248.
(5) D-Ribulose 5-phosphate <=> D-Ribose 5-phosphate. D-Ribose 5-phosphate <=> D-Ribulose 5-phosphate (R01056, EC 5.3.1.6). Catalysed by ribose 5-phosphate isomerase A: rpiA (spyM18_0950).

[Cysteine biosynthesis, serine => cysteine (module M00021, complete in this genome)]
(1) L-Serine => O-Acetyl-L-serine. L-Serine + Acetyl-CoA <=> O-Acetyl-L-serine + CoA (R00586, EC 2.3.1.30). Catalysed by serine O-acetyltransferase: spyM18_2012.
(2) O-Acetyl-L-serine + Hydrogen sulfide => L-Cysteine. O-Acetyl-L-serine + Hydrogen sulfide <=> L-Cysteine + Acetate (R00897, EC 2.5.1.47). Catalysed by cysteine synthase: cysK (spyM18_1627).

[Phosphate acetyltransferase-acetate kinase pathway, acetyl-CoA => acetate (module M00579, complete in this genome)]
(1) Acetyl-CoA <=> Acetyl phosphate. Acetyl-CoA + Orthophosphate <=> CoA + Acetyl phosphate (R00230, EC 2.3.1.8). Catalysed by phosphate acetyltransferase: pta (spyM18_1089).
(2) Acetyl phosphate <=> Acetate. ATP + Acetate <=> ADP + Acetyl phosphate (R00315, EC 2.7.2.1). Catalysed by acetate kinase: spyM18_0111.

[Semi-phosphorylative Entner-Doudoroff pathway, gluconate => glycerate-3P (module M00308, partly present)]
(1) D-Gluconic acid => 2-Dehydro-3-deoxy-D-gluconate. Reaction R01538. No gene is listed for this step.
(2) 2-Dehydro-3-deoxy-D-gluconate => 2-Dehydro-3-deoxy-6-phospho-D-gluconate. ATP + 2-Dehydro-3-deoxy-D-gluconate <=> ADP + 2-Dehydro-3-deoxy-6-phospho-D-gluconate (R01541, EC 2.7.1.45). Catalysed by 2-dehydro-3-deoxygluconokinase: kdgK (spyM18_0701).
(3) 2-Dehydro-3-deoxy-6-phospho-D-gluconate <=> D-Glyceraldehyde 3-phosphate + Pyruvate (R05605, EC 4.1.2.14). Catalysed by 2-dehydro-3-deoxyphosphogluconate aldolase / (4S)-4-hydroxy-2-oxoglutarate aldolase: alkH (spyM18_0702).
(4) D-Glyceraldehyde 3-phosphate <=> 3-Phospho-D-glyceroyl phosphate. Reaction R01061 (gapA), as in step 6 of module M00001.
(5) 3-Phospho-D-glyceroyl phosphate <=> 3-Phospho-D-glycerate. Reaction R01512 (pgk), as in step 7 of module M00001.

[Further reactions]
- Acetyl-CoA => Malonyl-CoA. ATP + Acetyl-CoA + HCO3- <=> ADP + Orthophosphate + Malonyl-CoA (R00742, EC 6.4.1.2). Catalysed by acetyl-CoA carboxylase, biotin carboxylase subunit: accC (spyM18_1817); acetyl-CoA carboxylase carboxyl transferase subunit alpha: accA (spyM18_1815); acetyl-CoA carboxylase carboxyl transferase subunit beta: accD (spyM18_1816); acetyl-CoA carboxylase biotin carboxyl carrier protein: accB (spyM18_1819).
- Acetoacetyl-CoA <=> Acetyl-CoA. 2 Acetyl-CoA <=> CoA + Acetoacetyl-CoA (R00238, EC 2.3.1.9). Catalysed by acetyl-CoA C-acetyltransferase: spyM18_0136, spyM18_0590, atoB (spyM18_1645).
- Phosphoenolpyruvate => Oxaloacetate. Orthophosphate + Oxaloacetate <=> H2O + Phosphoenolpyruvate + CO2 (R00345, EC 4.1.1.31). Catalysed by phosphoenolpyruvate carboxylase: pepC (spyM18_0675).
- D-Erythrose 4-phosphate + Glycerone phosphate => Sedoheptulose 1,7-bisphosphate. Sedoheptulose 1,7-bisphosphate <=> Glycerone phosphate + D-Erythrose 4-phosphate (R01829, EC 4.1.2.13). Catalysed by fructose-bisphosphate aldolase, class II: spyM18_1954.
- Glycine => L-Serine. 5,10-Methylenetetrahydrofolate + Glycine + H2O <=> Tetrahydrofolate + L-Serine (R00945, EC 2.1.2.1). Catalysed by glycine hydroxymethyltransferase: glyA (spyM18_1105).
- Glycine => Ammonia. Glycine + Tetrahydrofolate + NAD+ <=> 5,10-Methylenetetrahydrofolate + Ammonia + CO2 + NADH + H+ (R01221, EC 1.4.1.27). Catalysed by dihydrolipoyl dehydrogenase: acoL (spyM18_1013).
- (S)-Malate <=> Pyruvate. (S)-Malate + NAD+ <=> Pyruvate + CO2 + NADH + H+ (R00214, EC 1.1.1.38). Catalysed by malate dehydrogenase (oxaloacetate-decarboxylating): spyM18_1072.
- Formate + Tetrahydrofolate => 10-Formyltetrahydrofolate. Tetrahydrofolate + Formate + ATP <=> ADP + Orthophosphate + 10-Formyltetrahydrofolate (R00943, EC 6.3.4.3). Catalysed by formate--tetrahydrofolate ligase: fhs (spyM18_1165), spyM18_2144.
- 10-Formyltetrahydrofolate => 5,10-Methenyltetrahydrofolate. 5,10-Methenyltetrahydrofolate + H2O <=> 10-Formyltetrahydrofolate + H+ (R01655, EC 3.5.4.9). Catalysed by methylenetetrahydrofolate dehydrogenase (NADP+) / methenyltetrahydrofolate cyclohydrolase: folD (spyM18_1520); methenyltetrahydrofolate cyclohydrolase: spyM18_2143.
- 5,10-Methenyltetrahydrofolate => 5,10-Methylenetetrahydrofolate. 5,10-Methylenetetrahydrofolate + NADP+ <=> 5,10-Methenyltetrahydrofolate + NADPH (R01220, EC 1.5.1.5). Catalysed by methylenetetrahydrofolate dehydrogenase (NADP+) / methenyltetrahydrofolate cyclohydrolase: folD.
- Dihydrolipoylprotein => Lipoylprotein. Dihydrolipoylprotein + NAD+ <=> Lipoylprotein + NADH + H+ (R03815, EC 1.8.1.4). Catalysed by dihydrolipoyl dehydrogenase: acoL.
- D-Ribose 5-phosphate <=> 5-Phospho-alpha-D-ribose 1-diphosphate. ATP + D-Ribose 5-phosphate <=> AMP + 5-Phospho-alpha-D-ribose 1-diphosphate (R01049, EC 2.7.6.1). Catalysed by ribose-phosphate pyrophosphokinase: prsA (spyM18_0021), prsA (spyM18_1084).
- Pyruvate => Acetyl-CoA. Pyruvate + CoA + NAD+ <=> Acetyl-CoA + CO2 + NADH + H+ (R00209, EC 1.2.1.104). Catalysed by pyruvate dehydrogenase E1 component subunit alpha: acoA (spyM18_1009); pyruvate dehydrogenase E1 component subunit beta: acoB (spyM18_1010); dihydrolipoyl dehydrogenase: acoL; pyruvate dehydrogenase E2 component (dihydrolipoyllysine-residue acetyltransferase): acoC (spyM18_1011).
- D-Glyceraldehyde 3-phosphate => 3-Phospho-D-glycerate. D-Glyceraldehyde 3-phosphate + NADP+ + H2O <=> 3-Phospho-D-glycerate + NADPH + H+ (R01058, EC 1.2.1.9). Catalysed by glyceraldehyde-3-phosphate dehydrogenase (NADP+): gapN (spyM18_1383).
- 2-Oxoglutarate => Succinyl-CoA. 2-Oxoglutarate + CoA + NAD+ <=> Succinyl-CoA + CO2 + NADH + H+ (R08549, EC 1.2.1.105). Catalysed by dihydrolipoyl dehydrogenase: acoL.
- alpha-D-Glucose 6-phosphate <=> beta-D-Fructose 6-phosphate (R02740, EC 5.3.1.9). Catalysed by glucose-6-phosphate isomerase: pgi.
- L-Serine => Ammonia + Pyruvate. L-Serine <=> Pyruvate + Ammonia (R00220, EC 4.3.1.17). Catalysed by L-serine dehydratase: spyM18_2224, spyM18_2225.
- Ammonia => Carbamoyl phosphate. ATP + Ammonia + HCO3- <=> ADP + Carbamoyl phosphate + H2O (R00150, EC 2.7.2.2). Catalysed by carbamate kinase: spyM18_1558.

[Modules complete in this genome]
- Cysteine biosynthesis, serine => cysteine (M00021)
- Glycolysis, core module involving three-carbon compounds (M00002)
- PRPP biosynthesis, ribose-5P => PRPP (M00005)
- Glycolysis (Embden-Meyerhof pathway), glucose => pyruvate (M00001)
- Pentose phosphate pathway, non-oxidative phase, fructose-6P => ribose-5P (M00007)
- Phosphate acetyltransferase-acetate kinase pathway, acetyl-CoA => acetate (M00579)
- Pyruvate oxidation, pyruvate => acetyl-CoA (M00307)
